One subsystem of dec_sp_cf (Porthmeus/MeMoMe), a genome-scale metabolic model of an organism or community that the file does not name: 1 reaction.

Boundary reactions, extracellular space, leaves the system: Acetaldehyde.

Subsystem: (96) Exchange Reaction- Acetalehyde